iNJ661 (SBRG/bigg_models): Porphyrin Metabolism
Organism: Mycobacterium tuberculosis H37Rv
26 reactions and 22 genes.

reaction | equation | compartment | EC | gene rule | PMID
SHCHF3 | sirohydrochlorin + Iron(II) mycobactin T -> 3 H+ + mycobactin T + Siroheme | cytosol | - | - | -
Sirohydrochlorin ferrochelatase | Fe2+ + sirohydrochlorin -> Siroheme + 3 H+ | cytosol | 4.99.1.4 | cysG | -
Uroporphyrinogen decarboxylase (uroporphyrinogen I) | Uroporphyrinogen I + 4 H+ -> 4 CO2 + Coproporphyrinogen I | cytosol | 4.1.1.37 | hemE | -
G1SATi | L-Glutamate 1-semialdehyde -> 5-Amino-4-oxopentanoate | cytosol | - | hemL | -
Porphobilinogen synthase | 2 5-Amino-4-oxopentanoate -> H+ + Porphobilinogen + 2 H2O | cytosol | 4.2.1.24 | hemB | -
Hydroxymethylbilane synthase | 4 Porphobilinogen + H2O -> 4 Ammonium + Hydroxymethylbilane | cytosol | 2.5.1.61, 4.3.1.8 | hemC | -
Uroporphyrinogen-III synthase | Hydroxymethylbilane -> Uroporphyrinogen III + H2O | cytosol | 4.2.1.75 | hemD | -
Uroporphyrinogen decarboxylase (uroporphyrinogen III) | 4 H+ + Uroporphyrinogen III -> Coproporphyrinogen III + 4 CO2 | cytosol | 4.1.1.37 | hemE | -
Coproporphyrinogen oxidase (O2 required) | O2 + Coproporphyrinogen III + 2 H+ -> Protoporphyrinogen IX + 2 H2O + 2 CO2 | cytosol | 1.3.3.3 | hemN | -
Protoporphyrinogen oxidase (aerobic) | 1.5 O2 + Protoporphyrinogen IX -> 3 H2O + Protoporphyrin | cytosol | 1.3.3.4 | hemY | -
FCLT2 | Iron(II) mycobactin T + Protoporphyrin -> Protoheme + mycobactin T + 2 H+ | cytosol | - | - | -
Ferrochelatase | Fe2+ + Protoporphyrin -> 2 H+ + Protoheme | cytosol | 4.99.1.1 | hemZ | -
Uroporphyrinogen methyltransferase | 2 S-Adenosyl-L-methionine + Uroporphyrinogen III -> 2 S-Adenosyl-L-homocysteine + dihydrosirohydrochlorin + H+ | cytosol | 2.1.1.107 | cysG | -
Precorrin-6A reductase | H+ + NADPH + cobalt-precorrin 6 -> cobalt-dihydro-precorrin 6 + NADP+ | cytosol | 1.3.1.54 | cobK | -
Precorrin-6Y C5,15-methyltransferase (decarboxylating) | cobalt-dihydro-precorrin 6 + 2 S-Adenosyl-L-methionine -> H+ + 2 S-Adenosyl-L-homocysteine + cobalt-precorrin 8 + CO2 | cytosol | 2.1.1.132 | cobL | -
Precorrin-8X methylmutase | cobalt-precorrin 8 <-> Cobyrinate | cytosol | 5.4.99.60 | cobH | -
Precorrin-2 C20-methyltransferase | S-Adenosyl-L-methionine + cobalt-precorrin 2 -> S-Adenosyl-L-homocysteine + cobalt-precorrin 3 + H+ | cytosol | 2.1.1.151 | cobIJ | -
Precorrin-3B C17-methyltransferase | S-Adenosyl-L-methionine + cobalt-precorrin 3 -> cobalt-precorrin 4 + S-Adenosyl-L-homocysteine | cytosol | 2.1.1.131 | cobIJ | -
Precorrin-4 C11-methyltransferase | S-Adenosyl-L-methionine + cobalt-precorrin 4 -> S-Adenosyl-L-homocysteine + cobalt-precorrin 5 + H+ | cytosol | 2.1.1.133 | cobM | -
Cobaltochelatase | Co2+ + Hydrogenobyrinate a,c diamide + ATP + H2O -> ADP + Cob(II)yrinate a,c diamide + Phosphate + 2 H+ | cytosol | 6.6.1.2 | cobN | -
Cob(I)alamin adenosyltransferase | ATP + Cob(I)alamin + H+ <-> Adenosylcobalamin + Inorganic triphosphate | cytosol | 2.5.1.17 | cobO | -
Cobinamide adenyltransferase | H+ + ATP + Cobinamide <-> Inorganic triphosphate + Adenosyl cobinamide | cytosol | 2.5.1.17 | cobO | -
Adenosyl cobinamide kinase | Adenosyl cobinamide + ATP -> H+ + Adenosyl cobinamide phosphate + ADP | cytosol | 2.7.1.156 | cobU | -
Adenosylcobalamin 5'-phosphate synthase | N1-(alpha-D-ribosyl)-5,6-dimethylbenzimidazole + Adenosine-GDP-cobinamide -> H+ + Adenosylcobalamin + GMP | cytosol | 2.7.8.26 | cobS | -
Adenosylcobyric acid synthase (glutamine-hydrolysing) | 4 H2O + 4 L-Glutamine + 4 ATP + Adenosyl cobyrinate diamide -> 4 L-Glutamate + 4 H+ + 4 Phosphate + 4 ADP + adenosyl-cobyric acid | cytosol | 6.3.5.10 | (cobB) or (cobQ1 and cobQ2) | -
Adenosylcobinamide-phosphate synthase | D-1-Aminopropan-2-ol O-phosphate + ATP + adenosyl-cobyric acid -> ADP + Adenosyl cobinamide phosphate + H+ + Phosphate | cytosol | 6.3.1.10 | (cobU) or (cobD) | -